Sphingomonas_sp__Leaf357_SEED_model (roschlec/phdproject): Benzoate degradation
Organism: Sphingomonas sp. Leaf357
5 reactions and 6 genes.
The model file names no subsystems; reactions are grouped by the subsystem or pathway that their identifiers have in BiGG, VMH, KEGG or MetaCyc, so a group may be only a fragment of its pathway.

reaction | equation | compartment | EC | gene rule | PMID
(S)-3-Hydroxybutanoyl-CoA:NADP+ oxidoreductase | NADP + (S)-3-Hydroxybutyryl-CoA <-> NADPH + H+ + Acetoacetyl-CoA | cytosol_0 | 1.1.1.157 | fig|1736350.4.peg.198 or fig|1736350.4.peg.198 | -
Catechol:oxygen 2,3-oxidoreductase(decyclizing) | O2 + Catechol <-> H+ + 2-Hydroxymuconic semialdehyde | cytosol_0 | 1.13.11.2 | fig|1736350.4.peg.2182 or fig|1736350.4.peg.1099 | -
2,3-dihydroxybenzenesulfonate 2,3-dioxygenase | H2O + O2 + 3-Sulfocatechol <-> 2 H+ + Sulfite + 2-Hydroxymuconate | cytosol_0 | 1.13.11.2 | fig|1736350.4.peg.1099 or fig|1736350.4.peg.2182 | -
rxn03871 | H2O + 2-Oxocyclohexane-1-carbonyl-CoA <-> 2 H+ + Pimeloyl-CoA | cytosol_0 | 3.1.2.- | fig|1736350.4.peg.1805 | -
4-Carboxymethylbut-3-en-4-olide enol-lactonohydrolase | H2O + 3-oxoadipate-enol-lactone -> H+ + 3-Oxoadipate | cytosol_0 | 3.1.1.24 | fig|1736350.4.peg.772 or fig|1736350.4.peg.1516 | -

Genes: fig|1736350.4.peg.198, fig|1736350.4.peg.2182, fig|1736350.4.peg.1099, fig|1736350.4.peg.1805, fig|1736350.4.peg.772, fig|1736350.4.peg.1516